SRR9275332.asm1 (Gibbons-Lab/2021_microbiome_course_data): Glycolysis / Gluconeogenesis
Organism: an organism or community that the file does not name
23 reactions and 25 genes.
The model file names no subsystems; reactions are grouped by the subsystem or pathway that their identifiers have in BiGG, VMH, KEGG or MetaCyc, so a group may be only a fragment of its pathway.

1. Alcohol dehydrogenase (ethanol, NADP), EC 1.1.1.1, 1.1.1.184, 1.1.1.2, 1.1.1.21, 1.1.1.71
   Ethanol + NADP+ ⇌ Acetaldehyde + H+ + NADPH  (cytosol)
   Genes: k141_37_131 or k141_40_153 or k141_46_33

2. Enolase, EC 4.2.1.11
   D-Glycerate 2-phosphate ⇌ H2O + Phosphoenolpyruvate  (cytosol)
   Genes: k141_37_65

3. Pyruvate kinase, EC 2.7.1.40
   ADP + H+ + Phosphoenolpyruvate → ATP + Pyruvate  (cytosol)
   Genes: k141_37_31

4. L-lactate dehydrogenase, EC 1.1.1.27
   L-Lactate + NAD+ ⇌ H+ + NADH + Pyruvate  (cytosol)
   Genes: k141_31_80 or k141_40_137 or (k141_31_80 and k141_40_137)

5. Pyruvate dehydrogenase, EC 1.2.1.51, 1.2.4.1, 1.8.1.4, 2.3.1.12
   CoA + NAD+ + Pyruvate → Acetyl-CoA + CO2 + NADH  (cytosol)
   Genes: k141_37_117

6. Fructose-bisphosphate aldolase, EC 4.1.2.13
   D-Fructose 1,6-bisphosphate ⇌ Dihydroxyacetone phosphate + Glyceraldehyde 3-phosphate  (cytosol)
   Genes: k141_46_161

7. Triose-phosphate isomerase, EC 5.3.1.1
   Dihydroxyacetone phosphate ⇌ Glyceraldehyde 3-phosphate  (cytosol)
   Genes: k141_31_82 or k141_31_83

8. Glyceraldehyde-3-phosphate dehydrogenase, EC 1.2.1.12, 1.2.1.59
   Glyceraldehyde 3-phosphate + NAD+ + Phosphate ⇌ 3-Phospho-D-glyceroyl phosphate + H+ + NADH  (cytosol)
   Genes: k141_40_80

9. Glyceraldehyde-3-phosphate dehydrogenase (NAD(P)+) (phosphorylating), EC 1.2.1.13, 1.2.1.59
   3-Phospho-D-glyceroyl phosphate + H+ + NADPH → Glyceraldehyde 3-phosphate + NADP+ + Phosphate  (cytosol)
   Genes: k141_40_80

10. Phosphoglycerate kinase, EC 2.7.2.3
   3-Phospho-D-glycerate + ATP ⇌ 3-Phospho-D-glyceroyl phosphate + ADP  (cytosol)
   Genes: k141_31_83

11. Fructose-bisphosphatase, EC 3.1.3.11
   D-Fructose 1,6-bisphosphate + H2O → D-Fructose 6-phosphate + Phosphate  (cytosol)
   Genes: k141_24_146 or k141_8_22

12. Glucose 6 phosphate isomerase, EC 5.3.1.9
   Beta D glucose 6 phosphate ⇌ D-Fructose 6-phosphate  (cytosol)
   Genes: k141_4_37

13. Glucose-6-phosphate isomerase, EC 5.3.1.9
   D-Glucose 6-phosphate ⇌ D-Fructose 6-phosphate  (cytosol)
   Genes: k141_4_37

14. Glucose-6-phosphateisomerase,glycosome
   Alpha-D-glucose 6 phosphate ⇌ D-Fructose 6-phosphate  (cytosol)
   Genes: k141_4_37

15. Glucose-1-phosphatase, EC 3.1.3.10
   D-Glucose 1-phosphate + H2O → D-Glucose + Phosphate  (cytosol)
   Genes: k141_37_82 or k141_8_22

16. Hexokinase (D-glucose:ATP), EC 2.7.1.1, 2.7.1.2
   ATP + D-Glucose → ADP + D-Glucose 6-phosphate + H+  (cytosol)
   Genes: k141_24_83 or k141_46_43

17. Glucose-6-phosphate phosphatase, EC 3.1.3.58, 3.1.3.9
   D-Glucose 6-phosphate + H2O → D-Glucose + Phosphate  (cytosol)
   Genes: k141_24_83 or k141_37_82

18. Glycine-cleavage complex, EC 1.8.1.4
   Dihydrolipolprotein H2S2X + NAD+ → H+ + Lipoylprotein S2X + NADH  (cytosol)
   Genes: k141_37_117 or (k141_19_3 and k141_22_41)

19. Glucose-1-phosphate adenylyltransferase, EC 2.7.7.27
   ATP + D-Glucose 1-phosphate + H+ → ADPglucose + Diphosphate  (cytosol)
   Genes: k141_55_69

20. Glucokinase/hexokinase (glc-A)
   ATP + Alpha D-glucose → ADP + Alpha-D-glucose 6 phosphate + H+  (cytosol)
   Genes: k141_46_43

21. Phosphoglycerate mutase, EC 5.4.2.1, 5.4.2.11, 5.4.2.12
   D-Glycerate 2-phosphate ⇌ 3-Phospho-D-glycerate  (cytosol)
   Genes: k141_54_7 or k141_55_50

22. 1,4-alpha-glucan branching enzyme (glycogen -> bglycogen), EC 2.4.1.18
   Glycogen C6H10O5 → Branching glycogen  (cytosol)
   Genes: k141_37_43

23. Glycogen debranching enzyme (bglycogen -> glycogen), EC 2.4.1.18
   Branching glycogen → Glycogen C6H10O5  (cytosol)
   Genes: k141_37_25